One subsystem of HOT1A3_3OrMore_gapfill_model_SEED_model (wosnat/HOT1A3-model), a genome-scale metabolic model of an organism or community that the file does not name: 3 reactions and 3 genes.
The model file names no subsystems; reactions are grouped by the subsystem or pathway that their identifiers have in BiGG, VMH, KEGG or MetaCyc, so a group may be only a fragment of its pathway.

- ATP + L-Alanine + UDP-MurNAc => ADP + Phosphate + H+ + UDP-N-acetylmuramoyl-L-alanine in the cytosol_0. UDP-N-acetylmuramate:L-alanine ligase (ADP-forming) (EC 6.3.2.8), encoded by ACZ81_RS14760.
- ATP + D-Glutamate + UDP-N-acetylmuramoyl-L-alanine => ADP + Phosphate + H+ + UDP-N-acetylmuramoyl-L-alanyl-D-glutamate in the cytosol_0. UDP-N-acetylmuramoyl-L-alanine:D-glutamate ligase(ADP-forming) (EC 6.3.2.9), encoded by ACZ81_RS14775.
- H2O + D-Glutamine <=> NH3 + D-Glutamate in the cytosol_0. D-Glutamine amidohydrolase (EC 3.5.1.2, 3.5.1.35, 3.5.1.38), encoded by ACZ81_RS13670.

Subsystem: D-Glutamine and D-glutamate metabolism